KBase model GCF_000177235.2: Folate biosynthesis
Organism: Evansella cellulosilytica DSM 2522
15 reactions and 9 genes.
The model file names no subsystems; reactions are grouped by the subsystem or pathway that their identifiers have in BiGG, VMH, KEGG or MetaCyc, so a group may be only a fragment of its pathway.

- NADH + H+ + Dihydrobiopterin ⇌ NAD + Tetrahydrobiopterin in the cytosol. 5,6,7,8-tetrahydrobiopterin:NAD+ oxidoreductase (EC 1.5.1.34, 1.6.99.7), encoded by BCELL_RS10165. KEGG R01793.
- NADPH + H+ + Dihydrobiopterin ⇌ NADP + Tetrahydrobiopterin in the cytosol. 5,6,7,8-tetrahydrobiopterin:NADP+ oxidoreductase (EC 1.5.1.34), encoded by BCELL_RS10165. KEGG R01794.
- L-Glutamine + Chorismate ⇌ L-Glutamate + ADC in the cytosol. chorismate:L-glutamine aminotransferase (EC 2.6.1.85), encoded by BCELL_RS00405 or BCELL_RS00405 or BCELL_RS00400. KEGG R01716.
- ATP + L-Glutamate + Dihydropteroate → ADP + Phosphate + H+ + Dihydrofolate in the cytosol. 7,8-dihydropteroate:L-glutamate ligase (ADP-forming) (EC 6.3.2.12, 6.3.2.17), encoded by BCELL_RS15330. KEGG R02237.
- ATP + L-Glutamate + Tetrahydrofolate → ADP + Phosphate + H+ + THF-L-glutamate in the cytosol. Tetrahydrofolate:L-glutamate gamma-ligase (ADP-forming) (EC 6.3.2.17), encoded by BCELL_RS15330. KEGG R00942.
- ADC → Pyruvate + H+ + ABEE in the cytosol. 4-amino-4-deoxychorismate pyruvate-lyase (EC 4.1.3.38), encoded by BCELL_RS00410. KEGG R05553.
- ABEE + 2-Amino-4-hydroxy-6-hydroxymethyl-7-8-dihydropteridinediphosphate → PPi + H+ + Dihydropteroate in the cytosol. 2-amino-4-hydroxy-6-hydroxymethyl-7,8-dihydropteridine-diphosphate:4-aminobenzoate 2-amino-4-hydroxydihydropteridine-6-methenyltransferase (EC 2.5.1.15), encoded by BCELL_RS00415. KEGG R03067.
- ABEE + 6-hydroxymethyl dihydropterin ⇌ H2O + Dihydropteroate in the cytosol. 2-amino-4-hydroxy-6-hydroxymethyl-7,8-dihydropteridine:4-aminobenzoate 2-amino-4-hydroxydihydropteridine-6-methenyltransferase (EC 2.5.1.15), encoded by BCELL_RS00415. KEGG R03066.
- H2O + GTP → Formamidopyrimidine nucleoside triphosphate in the cytosol. GTP 8,9-hydrolase (EC 3.5.4.16), encoded by BCELL_RS09340. KEGG R00428.
- H2O + Formamidopyrimidine nucleoside triphosphate ⇌ Formate + H+ + 2,5-Diaminopyrimidine nucleoside triphosphate in the cytosol. formamidopyrimidine nucleoside triphosphate amidohydrolase (EC 3.5.4.16), encoded by BCELL_RS09340. KEGG R05046.
- 2,5-Diaminopyrimidine nucleoside triphosphate ⇌ 2,5-Diamino-6-(5'-triphosphoryl-3',4'-trihydroxy-2'-oxopentyl)- amino-4-oxopyrimidine in the cytosol. 2,5-Diaminopyrimidine nucleoside triphosphate mutase (EC 3.5.4.16), encoded by BCELL_RS09340. KEGG R05048.
- 2,5-Diamino-6-(5'-triphosphoryl-3',4'-trihydroxy-2'-oxopentyl)- amino-4-oxopyrimidine → H2O + 7,8-Dihydroneopterin 3'-triphosphate in the cytosol. 2-Amino-4-hydroxy-6-(erythro-1,2,3-trihydroxypropyl) dihydropteridine triphosphate hydrolase (EC 3.5.4.16), encoded by BCELL_RS09340. KEGG R04639.
- 3 H2O + 7,8-Dihydroneopterin 3'-triphosphate → 3 Phosphate + 3 H+ + Dihydroneopterin in the cytosol. 2-Amino-4-hydroxy-6-(erythro-1,2,3-trihydroxypropyl) dihydropteridine triphosphate phosphohydrolase (alkaline optimum) (EC 3.1.3.1), no gene assigned. KEGG R04620.
- Dihydroneopterin ⇌ Glycolaldehyde + 6-hydroxymethyl dihydropterin in the cytosol. 2-amino-4-hydroxy-6-(D-erythro-1,2,3-trihydroxypropyl)-7,8-dihydropteridine glycolaldehyde-lyase (EC 4.1.2.25), encoded by BCELL_RS00420. KEGG R03504.
- ATP + 6-hydroxymethyl dihydropterin ⇌ AMP + H+ + 2-Amino-4-hydroxy-6-hydroxymethyl-7-8-dihydropteridinediphosphate in the cytosol. ATP:2-amino-4-hydroxy-6-hydroxymethyl-7,8-dihydropteridine 6'-pyrophosphotransferase (EC 2.7.6.3), encoded by BCELL_RS00425. KEGG R03503.

Genes: BCELL_RS00415, BCELL_RS00420, BCELL_RS09340, BCELL_RS00425, BCELL_RS10165, BCELL_RS00410, BCELL_RS00405, BCELL_RS00400, BCELL_RS15330